One subsystem of Brevibacterium casei S18 (Tharos-ux/miscoto_tp), a genome-scale metabolic model of Brevibacterium casei S18: 23 reactions and 27 genes.

1. aconitase, EC 4.2.1.3
   Citrate <-> Isocitrate  (cytosol)
   Genes: 1229781.4.peg.1266

2. aconitase (half-reaction B, Isocitrate hydro-lyase), EC 4.2.1.3
   H2O + cis-Aconitate <-> Isocitrate  (cytosol)
   Genes: g.25726.CDS.1624 and g.25726.CDS.1624

3. isocitrate dehydrogenase (NADP), EC 1.1.1.42
   NADP+ + Isocitrate -> NADPH + 2-Oxoglutarate + CO2  (cytosol)
   Genes: 1229781.4.peg.343

4. 2-oxoglutarate dehydrogenase, EC 1.2.4.2
   H+ + 2-Oxoglutarate + Thiamine diphosphate <-> 3-Carboxy-1-hydroxypropyl-ThPP + CO2  (cytosol)
   Genes: g.25726.CDS.965

5. 3-Carboxy-1-hydroxypropyl-ThPP:lipoamide, EC 1.2.4.2
   lipoamide + 3-Carboxy-1-hydroxypropyl-ThPP <-> Thiamine diphosphate + S-Succinyldihydrolipoamide  (cytosol)
   Genes: g.25726.CDS.965

6. Isocitrate lyase, EC 4.1.3.1
   Isocitrate -> Succinate + glyoxylate  (cytosol)
   Genes: 1229781.4.peg.1540 or 1229781.4.peg.1541 or 1229781.4.peg.1996

7. succinate dehydrogenase, EC 1.3.5.2
   FAD + Succinate <-> FADH2 + Fumarate  (cytosol)
   Genes: g.25726.CDS.2032 or g.25726.CDS.2319 or (g.25726.CDS.2409 and (g.25726.CDS.2837 or g.25726.CDS.1994) and unknown gene)

8. fumarate reductase, EC 1.3.99.1
   Fumarate + Menaquinol 8 -> Menaquinone 8 + Succinate  (cytosol)
   Genes: 1229781.4.peg.2441 and 1229781.4.peg.2442 and 1229781.4.peg.2443 and 1229781.4.peg.2444

9. Malate dehydrogenase (menaquinone 8 as acceptor), EC 1.1.5.4
   Menaquinone 8 + (S)-malate(2-) -> Menaquinol 8 + Oxaloacetate  (cytosol)
   Genes: 1229781.4.peg.1795 or 1229781.4.peg.75

10. ITP oxaloacetate carboxy lyase adding ITP phosphoenolpyruvate forming, irreversible
   Oxaloacetate + ITP(3-) -> CO2 + Phosphoenolpyruvate + IDP(3-)  (cytosol)
   Genes: g.25726.CDS.1250

11. Oxaloacetate synthase, reversible, EC 2.3.3.1, 2.3.3.3, 4.1.3.7
   H+ + CoA + Citrate <-> H2O + Acetyl-CoA + Oxaloacetate  (cytosol)
   Genes: 1229781.4.peg.361

12. succinate dehydrogenase (irreversible) (menaquinone8)
   Menaquinone 8 + Succinate -> Fumarate + Menaquinol 8  (cytosol)
   Genes: 1229781.4.peg.1473 and 1229781.4.peg.2441 and 1229781.4.peg.2442 and 1229781.4.peg.2443 and 1229781.4.peg.2444

13. fumarate reductase, EC 1.3.99.1
   Fumarate + 2-Demethylmenaquinol 8 -> 2-Demethylmenaquinone 8 + Succinate  (cytosol)
   Genes: 1229781.4.peg.2441 and 1229781.4.peg.2442 and 1229781.4.peg.2443 and 1229781.4.peg.2444

14. succinate dehydrogenase (irreversible), EC 1.3.5.2
   Succinate + Ubiquinone-8 -> Fumarate + Ubiquinol-8  (cytosol)
   Genes: 1229781.4.peg.1473 and 1229781.4.peg.2441 and 1229781.4.peg.2442 and 1229781.4.peg.2443 and 1229781.4.peg.2444

15. fumarate reductase, EC 1.3.99.1
   Fumarate + Ubiquinol-8 -> Succinate + Ubiquinone-8  (cytosol)

16. succinyl-CoA synthetase (ADP-forming), EC 6.2.1.5
   ATP + CoA + Succinate <-> phosphate + ADP + Succinyl-CoA  (cytosol)
   Genes: 1229781.4.peg.2429 and 1229781.4.peg.2430

17. succinyl-CoA:enzyme N6-(dihydrolipoyl)lysine S-succinyltransferase, irreversible
   dihydrolipoamide + Succinyl-CoA -> CoA + S-Succinyldihydrolipoamide  (cytosol)
   Genes: g.25726.CDS.965

18. fumarase, EC 4.2.1.2
   H2O + Fumarate <-> (S)-malate(2-)  (cytosol)
   Genes: 1229781.4.peg.229

19. (S)-Malate:FAD oxidoreductase, irreversible
   FAD + (S)-malate(2-) -> FADH2 + Oxaloacetate  (cytosol)
   Genes: g.25726.CDS.1705 or g.25726.CDS.314

20. Malate dehydrogenase (ubiquinone 8 as acceptor), EC 1.1.5.4
   Ubiquinone-8 + (S)-malate(2-) -> Oxaloacetate + Ubiquinol-8  (cytosol)
   Genes: 1229781.4.peg.1795 or 1229781.4.peg.75

21. aconitase (half-reaction A, Citrate hydro-lyase), EC 4.2.1.3
   Citrate <-> H2O + cis-Aconitate  (cytosol)
   Genes: g.25726.CDS.1624 and g.25726.CDS.1624

22. Citrate lyase, EC 4.1.3.6
   Citrate -> acetate + Oxaloacetate  (cytosol)
   Genes: g.25726.CDS.1058

23. succinate dehyrdogenase, EC 1.3.99.1
   FADH2 + Ubiquinone-8 <-> FAD + Ubiquinol-8  (cytosol)
   Genes: ((g.25726.CDS.2837 or g.25726.CDS.1994) and g.25726.CDS.2409) or g.25726.CDS.2032 or g.25726.CDS.2319

Genes: g.25726.CDS.965, 1229781.4.peg.1266, g.25726.CDS.1624, g.25726.CDS.1058, 1229781.4.peg.2441, 1229781.4.peg.2442, 1229781.4.peg.2443, 1229781.4.peg.2444, 1229781.4.peg.229, 1229781.4.peg.343, 1229781.4.peg.1540, 1229781.4.peg.1541, 1229781.4.peg.1996, g.25726.CDS.1705, g.25726.CDS.314, 1229781.4.peg.1795, 1229781.4.peg.75, g.25726.CDS.1250, 1229781.4.peg.361, g.25726.CDS.2032, g.25726.CDS.2319, g.25726.CDS.2409, g.25726.CDS.2837, g.25726.CDS.1994, 1229781.4.peg.1473, 1229781.4.peg.2429, 1229781.4.peg.2430

Subsystem: Citric acid cycle